A KEGG organism pathway
Organism: Corylus avellana (European hazelnut) (Eukaryotes > Plants > Eudicots > Birch family) (part 5 of 6)
Projected from a reference pathway through KEGG orthologs, so not all of it need apply to this organism.

Further reactions
1,2-Diacyl-sn-glycerol <=> Phosphatidate. Phosphatidate + H2O <=> 1,2-Diacyl-sn-glycerol + Orthophosphate (R02239, EC 3.1.3.4). Catalysed by phosphatidate phosphatase LPIN: PAH2 (132183796), PAH1 (132191475); diacylglycerol diphosphate phosphatase / phosphatidate phosphatase: 132180789, 132182692, 132183542.
Phosphatidylserine <=> Phosphatidylethanolamine. Phosphatidylserine <=> Phosphatidylethanolamine + CO2 (R02055, EC 4.1.1.65). Catalysed by phosphatidylserine decarboxylase: PSD1 (132175871), 132178107.
Phosphatidylethanolamine <=> Phosphatidate. Phosphatidylethanolamine + H2O <=> Ethanolamine + Phosphatidate (R02051, EC 3.1.4.4). Catalysed by phospholipase D3/4: 132189586.
Phosphatidate <=> CDP-diacylglycerol. CTP + Phosphatidate <=> Diphosphate + CDP-diacylglycerol (R01799, EC 2.7.7.41). Catalysed by phosphatidate cytidylyltransferase: CDS2 (132171085), 132190075.
Phosphatidylcholine <=> Phosphatidate. Phosphatidylcholine + H2O <=> Phosphatidate + Choline (R01310, EC 3.1.4.4). Catalysed by phospholipase D3/4: 132189586.
Phosphatidate <=> 1-Acyl-sn-glycerol 3-phosphate. Phosphatidate + CoA <=> 1-Acyl-sn-glycerol 3-phosphate + Acyl-CoA (R02241, EC 2.3.1.51). Catalysed by 1-acyl-sn-glycerol-3-phosphate acyltransferase: ATS2 (132185725); lysocardiolipin and lysophospholipid acyltransferase: 132167532, LPAT5 (132167766), LPAT4 (132185860); lysophospholipid acyltransferase: 132175086; lysophosphatidic acid acyltransferase / lysophosphatidylinositol acyltransferase: LPAT3 (132164817), LPAT2 (132191530); TAG lipase / steryl ester hydrolase / phospholipase A2 / LPA acyltransferase: 132183265, SDP1-LIKE.
Phosphatidylcholine <=> 1,2-Diacyl-sn-glycerol. Phosphatidylcholine + H2O <=> 1,2-Diacyl-sn-glycerol + Choline phosphate (R01312, EC 3.1.4.3). Catalysed by phospholipase C: NPC2 (132164145), NPC6 (132176068), 132181477, 132187318.
1,2-Diacyl-sn-glycerol <=> Phosphatidate. ATP + 1,2-Diacyl-sn-glycerol <=> ADP + Phosphatidate (R02240, EC 2.7.1.107). Catalysed by diacylglycerol kinase (ATP): DGK2 (132165851), 132166083, DGK1 (132173870), 132175364, DGK5 (132180526), 132190253, 132190296.
Links 1,2-Diacyl-sn-glycerol and Triacylglycerol. Phospholipid + 1,2-Diacyl-sn-glycerol <=> Lysophospholipid + Triacylglycerol (R05333, EC 2.3.1.158). Catalysed by phospholipid:diacylglycerol acyltransferase: 132163820, 132165699, 132187250.
Links Triacylglycerol and 1,2-Diacyl-sn-glycerol. Triacylglycerol + CoA <=> 1,2-Diacyl-sn-glycerol + Acyl-CoA (R02251, EC 2.3.1.20). Catalysed by diacylglycerol O-acyltransferase 1: TAG1 (132165612); diacylglycerol O-acyltransferase 2, plant: 132171796; diacylglycerol O-acyltransferase 3, plant: DGAT3 (132176033); diacylglycerol/phytol O-acyltransferase: PES1 (132170264), 132182757.
Links 1,2-Diacyl-sn-glycerol and Sulfoquinovosyldiacylglycerol. UDP-6-sulfoquinovose + 1,2-Diacyl-sn-glycerol <=> Sulfoquinovosyldiacylglycerol + UDP (R06867). Catalysed by sulfoquinovosyltransferase: SQD2 (132192263).
Phosphatidylcholine <=> (9Z,12Z,15Z)-Octadecatrienoic acid. Phosphatidylcholine + H2O <=> 1-Acyl-sn-glycero-3-phosphocholine + (9Z,12Z,15Z)-Octadecatrienoic acid (R07859, EC 3.1.1.4). Catalysed by secretory phospholipase A2: 132163590, 132182986; TAG lipase / steryl ester hydrolase / phospholipase A2 / LPA acyltransferase: 132183265, SDP1-LIKE.
Phosphatidylcholine <=> (9Z,12Z,15Z)-Octadecatrienoic acid. Phosphatidylcholine + H2O <=> 2-Acyl-sn-glycero-3-phosphocholine + (9Z,12Z,15Z)-Octadecatrienoic acid (R07860, EC 3.1.1.32). Catalysed by phospholipase A1: 132172590, 132172601; phospholipase A1: 132170384, LCAT3 (132172554).
Phosphatidylethanolamine <=> 1,2-Diacyl-sn-glycerol. Phosphatidylethanolamine + H2O <=> 1,2-Diacyl-sn-glycerol + Ethanolamine phosphate (R02052, EC 3.1.4.3, 3.1.4.62). Catalysed by phospholipase C: NPC2, NPC6, 132181477, 132187318; ceramide phosphoethanolamine synthase / phosphatidylethanolamine phospholipase C: ATIPCS1 (132161995).
Phosphatidyl-N-methylethanolamine <=> Phosphatidyl-N-dimethylethanolamine. S-Adenosyl-L-methionine + Phosphatidyl-N-methylethanolamine <=> S-Adenosyl-L-homocysteine + Phosphatidyl-N-dimethylethanolamine (R03424, EC 2.1.1.71). Catalysed by phosphatidyl-N-methylethanolamine N-methyltransferase: PLMT (132188483).
Phosphatidyl-N-dimethylethanolamine <=> Phosphatidylcholine. S-Adenosyl-L-methionine + Phosphatidyl-N-dimethylethanolamine <=> S-Adenosyl-L-homocysteine + Phosphatidylcholine (R01320, EC 2.1.1.71). Catalysed by phosphatidyl-N-methylethanolamine N-methyltransferase: PLMT.
Phosphatidylethanolamine <=> 1,2-Diacyl-sn-glycerol. CDP-ethanolamine + 1,2-Diacyl-sn-glycerol <=> CMP + Phosphatidylethanolamine (R02057, EC 2.7.8.1). Catalysed by ethanolaminephosphotransferase: 132177332.
Phosphatidylserine <=> Phosphatidylethanolamine. Phosphatidylethanolamine + L-Serine <=> Phosphatidylserine + Ethanolamine (R07376, EC 2.7.8.29). Catalysed by phosphatidylserine synthase 2: PSS1 (132188368).
ADP <=> ATP. ATP + NDP <=> ADP + Nucleoside triphosphate (R00331, EC 2.7.4.6). Catalysed by nucleoside-diphosphate kinase: NDPK1 (132167703), 132167756, 132170483, 132172769, 132173507, 132176540.
L-Ornithine <=> L-Glutamate 5-semialdehyde. L-Ornithine + 2-Oxoglutarate <=> L-Glutamate 5-semialdehyde + L-Glutamate (R00667, EC 2.6.1.13). Catalysed by ornithine--oxo-acid transaminase: 132169458, DELTA-OAT (132172565).
L-Glutamate 5-semialdehyde <=> L-Glutamyl 5-phosphate. L-Glutamate 5-semialdehyde + Orthophosphate + NADP+ <=> L-Glutamyl 5-phosphate + NADPH + H+ (R03313, EC 1.2.1.41). Catalysed by delta-1-pyrroline-5-carboxylate synthetase: 132186766, 132191363.
N-Acetyl-L-glutamate 5-semialdehyde <=> N-Acetyl-L-glutamate 5-phosphate. N-Acetyl-L-glutamate 5-semialdehyde + Orthophosphate + NADP+ <=> N-Acetyl-L-glutamate 5-phosphate + NADPH + H+ (R03443, EC 1.2.1.38). Catalysed by N-acetyl-gamma-glutamyl-phosphate reductase: 132161890.
L-Ornithine <=> Putrescine. L-Ornithine <=> Putrescine + CO2 (R00670, EC 4.1.1.17). Catalysed by ornithine decarboxylase: 132190333.
N-Methylputrescine <=> 1-Methylpyrrolinium. N-Methylputrescine + Oxygen + H+ <=> 1-Methylpyrrolinium + Hydrogen peroxide + Ammonia (R04027, EC 1.4.3.21). Catalysed by primary-amine oxidase: 132175042, 132175997, 132178272, 132178365, 132180026, 132187212, 132187221, AO1, 132189263.
S-Adenosylmethioninamine + Putrescine <=> Spermidine. S-Adenosylmethioninamine + Putrescine <=> 5'-Methylthioadenosine + Spermidine (R01920, EC 2.5.1.16). Catalysed by spermidine synthase: 132173557, SPDS1 (132178835), SPDS3 (132186970).
sn-Glycerol 3-phosphate <=> Glycerone phosphate. sn-Glycerol 3-phosphate + NAD+ <=> Glycerone phosphate + NADH + H+ (R00842, EC 1.1.1.8). Catalysed by glycerol-3-phosphate dehydrogenase (NAD+): GPDHC1 (132161673), 132167075, GPDHP (132180258), GLY1 (132186409).
sn-Glycerol 3-phosphate <=> Glycerone phosphate. sn-Glycerol 3-phosphate + FAD <=> Glycerone phosphate + FADH2 (R00848, EC 1.1.5.3). Catalysed by glycerol-3-phosphate dehydrogenase: SDP6 (132187143).
sn-Glycerol 3-phosphate <=> 1-Acyl-sn-glycerol 3-phosphate. sn-Glycerol 3-phosphate + Acyl-CoA <=> 1-Acyl-sn-glycerol 3-phosphate + CoA (R00851, EC 2.3.1.15). Catalysed by glycerol-3-phosphate O-acyltransferase 3/4: 132162103, GPAT9 (132167234), 132167723; glycerol-3-phosphate acyltransferase: 132166975, 132167107, 132170813, 132172021, 132172134, GPAT1 (132181156), 132187517, 132187784, 132187786, GPAT6 (132191408).
sn-Glycerol 3-phosphate <=> 2-Acyl-sn-glycerol 3-phosphate. sn-Glycerol 3-phosphate + Acyl-CoA <=> 2-Acyl-sn-glycerol 3-phosphate + CoA (R06872, EC 2.3.1.198). Catalysed by glycerol-3-phosphate acyltransferase: 132166975, 132167107, 132170813, 132172021, 132172134, GPAT1, 132187517, 132187784, 132187786, GPAT6.
D-Ribulose 5-phosphate <=> D-Xylulose 5-phosphate (R01529, EC 5.1.3.1). Catalysed by ribulose-phosphate 3-epimerase: RPE (132175989), 132181082, 132181456.
4-Hydroxy-3-polyprenylbenzoate <=> 3,4-Dihydroxy-5-polyprenylbenzoate. 4-Hydroxy-3-polyprenylbenzoate + 2 Reduced [2Fe-2S] ferredoxin + Oxygen + 2 H+ <=> 3,4-Dihydroxy-5-polyprenylbenzoate + 2 Oxidized [2Fe-2S] ferredoxin + H2O (R08770, EC 1.14.15.45). Catalysed by 4-hydroxy-3-polyprenylbenzoate 5-hydroxylase / 2-methoxy-6-polyprenylphenol 4-hydroxylase: 132179199.
3,4-Dihydroxy-5-polyprenylbenzoate <=> 3-Methoxy-4-hydroxy-5-polyprenylbenzoate. 3,4-Dihydroxy-5-polyprenylbenzoate + S-Adenosyl-L-methionine <=> 3-Methoxy-4-hydroxy-5-polyprenylbenzoate + S-Adenosyl-L-homocysteine (R08771, EC 2.1.1.114). Catalysed by polyprenyldihydroxybenzoate methyltransferase / 3-demethylubiquinol 3-O-methyltransferase: COQ3 (132180940).
3-Methoxy-4-hydroxy-5-polyprenylbenzoate <=> 2-Polyprenyl-6-methoxyphenol. 3-Methoxy-4-hydroxy-5-polyprenylbenzoate <=> 2-Polyprenyl-6-methoxyphenol + CO2 (R08772, EC 4.1.1.130). Catalysed by 4-hydroxy-3-methoxy-5-polyprenylbenzoate decarboxylase: 132179198.
2-Polyprenyl-6-methoxyphenol <=> 2-Polyprenyl-6-methoxy-1,4-benzoquinone. 2-Polyprenyl-6-methoxyphenol + Oxygen <=> 2-Polyprenyl-6-methoxy-1,4-benzoquinone + H2O (R08773, EC 1.14.13.-). Catalysed by 4-hydroxy-3-polyprenylbenzoate 5-hydroxylase / 2-methoxy-6-polyprenylphenol 4-hydroxylase: 132179199.
2-Polyprenyl-6-methoxy-1,4-benzoquinone <=> 2-Polyprenyl-3-methyl-6-methoxy-1,4-benzoquinone. 2-Polyprenyl-6-methoxy-1,4-benzoquinone + S-Adenosyl-L-methionine <=> 2-Polyprenyl-3-methyl-6-methoxy-1,4-benzoquinone + S-Adenosyl-L-homocysteine (R08774). Catalysed by 2-methoxy-6-polyprenyl-1,4-benzoquinol methylase: 132181269.
2-Polyprenyl-3-methyl-5-hydroxy-6-methoxy-1,4-benzoquinone <=> Ubiquinone. 2-Polyprenyl-3-methyl-5-hydroxy-6-methoxy-1,4-benzoquinone + S-Adenosyl-L-methionine <=> Ubiquinone + S-Adenosyl-L-homocysteine (R08781, EC 2.1.1.64). Catalysed by polyprenyldihydroxybenzoate methyltransferase / 3-demethylubiquinol 3-O-methyltransferase: COQ3.
Indolylmethylthiohydroximate <=> Indolylmethyl-desulfoglucosinolate. Indolylmethylthiohydroximate + UDP-glucose <=> Indolylmethyl-desulfoglucosinolate + UDP (R08164, EC 2.4.1.195). Catalysed by N-hydroxythioamide S-beta-glucosyltransferase: 132175211, 132178446, 132178447, 132179689.
D-Fructose 6-phosphate <=> D-Fructose 1,6-bisphosphate. ATP + D-Fructose 6-phosphate <=> ADP + D-Fructose 1,6-bisphosphate (R00756, EC 2.7.1.11). Catalysed by 6-phosphofructokinase 1: PFK1 (132165452), PFK2 (132170226), 132170795, 132181405, PFK5 (132186600), 132186660, 132189106, PFK4 (132190597).
D-Fructose 1,6-bisphosphate <=> Glycerone phosphate + D-Glyceraldehyde 3-phosphate (R01068, EC 4.1.2.13). Catalysed by fructose-bisphosphate aldolase, class I: 132174707, 132177220, PDE345 (132183948), 132191716.
D-Glyceraldehyde 3-phosphate <=> Glycerone phosphate (R01015, EC 5.3.1.1). Catalysed by triosephosphate isomerase (TIM): 132164509, TIM (132167196), TPI (132187673).
D-Glyceraldehyde 3-phosphate <=> 3-Phospho-D-glyceroyl phosphate. D-Glyceraldehyde 3-phosphate + Orthophosphate + NAD+ <=> 3-Phospho-D-glyceroyl phosphate + NADH + H+ (R01061, EC 1.2.1.12). Catalysed by glyceraldehyde 3-phosphate dehydrogenase (phosphorylating): 132173444, GAPCP-2 (132174911), 132177396.
D-Glyceraldehyde 3-phosphate + D-Fructose 6-phosphate <=> D-Erythrose 4-phosphate + D-Xylulose 5-phosphate. D-Fructose 6-phosphate + D-Glyceraldehyde 3-phosphate <=> D-Erythrose 4-phosphate + D-Xylulose 5-phosphate (R01067, EC 2.2.1.1). Catalysed by transketolase: 132186601.
D-Glyceraldehyde 3-phosphate + Sedoheptulose 7-phosphate <=> D-Xylulose 5-phosphate + D-Ribose 5-phosphate. Sedoheptulose 7-phosphate + D-Glyceraldehyde 3-phosphate <=> D-Ribose 5-phosphate + D-Xylulose 5-phosphate (R01641, EC 2.2.1.1). Catalysed by transketolase: 132186601.
D-Ribose 5-phosphate <=> 5-Phospho-alpha-D-ribose 1-diphosphate. ATP + D-Ribose 5-phosphate <=> AMP + 5-Phospho-alpha-D-ribose 1-diphosphate (R01049, EC 2.7.6.1). Catalysed by ribose-phosphate pyrophosphokinase: 132162550, 132174696.
D-Ribose 5-phosphate <=> D-Ribulose 5-phosphate (R01056, EC 5.3.1.6). Catalysed by ribose 5-phosphate isomerase A: EMB3119 (132170921), 132171064, 132179392.
D-Glyceraldehyde 3-phosphate + Sedoheptulose 7-phosphate <=> D-Erythrose 4-phosphate + D-Fructose 6-phosphate. Sedoheptulose 7-phosphate + D-Glyceraldehyde 3-phosphate <=> D-Erythrose 4-phosphate + D-Fructose 6-phosphate (R08575, EC 2.2.1.2). Catalysed by transaldolase: 132175114, TRA2 (132179509).
D-Fructose 6-phosphate <=> D-Fructose 1,6-bisphosphate. D-Fructose 1,6-bisphosphate + H2O <=> D-Fructose 6-phosphate + Orthophosphate (R00762, EC 3.1.3.11). Catalysed by fructose-1,6-bisphosphatase I: 132179040, FBP (132184716), HCEF1 (132191845).
D-Fructose 6-phosphate <=> D-Fructose 1,6-bisphosphate. Diphosphate + D-Fructose 6-phosphate <=> Orthophosphate + D-Fructose 1,6-bisphosphate (R00764, EC 2.7.1.90). Catalysed by diphosphate-dependent phosphofructokinase: 132170516, 132182364, 132189385.
2-Oxoadipate <=> Glutaryl-CoA. 2-Oxoadipate + CoA + NAD+ <=> Glutaryl-CoA + CO2 + NADH + H+ (R01933, EC 1.2.1.-). Catalysed by dihydrolipoyl dehydrogenase: MTLPD2, 132163379; 2-oxoglutarate dehydrogenase E2 component (dihydrolipoamide succinyltransferase): 132172141, 132174562, 132176142, 132182385.
L-2-Aminoadipate 6-semialdehyde <=> N6-(L-1,3-Dicarboxypropyl)-L-lysine. N6-(L-1,3-Dicarboxypropyl)-L-lysine + NAD+ + H2O <=> L-Glutamate + L-2-Aminoadipate 6-semialdehyde + NADH + H+ (R02313, EC 1.5.1.9). Catalysed by alpha-aminoadipic semialdehyde synthase: 132165282.
N6-(L-1,3-Dicarboxypropyl)-L-lysine <=> L-Lysine. N6-(L-1,3-Dicarboxypropyl)-L-lysine + NADP+ + H2O <=> L-Lysine + 2-Oxoglutarate + NADPH + H+ (R00716, EC 1.5.1.8). Catalysed by alpha-aminoadipic semialdehyde synthase: 132165282.
L-2-Aminoadipate <=> L-2-Aminoadipate 6-semialdehyde. L-2-Aminoadipate 6-semialdehyde + NAD+ + H2O <=> L-2-Aminoadipate + NADH + H+ (R03102, EC 1.2.1.31). Catalysed by aldehyde dehydrogenase family 7 member A1: ALDH7B4.
L-2-Aminoadipate <=> L-2-Aminoadipate 6-semialdehyde. L-2-Aminoadipate 6-semialdehyde + NADP+ + H2O <=> L-2-Aminoadipate + NADPH + H+ (R03103, EC 1.2.1.31). Catalysed by aldehyde dehydrogenase family 7 member A1: ALDH7B4.
Indole <=> L-Tryptophan. L-Serine + Indole <=> L-Tryptophan + H2O (R00674, EC 4.2.1.20). Catalysed by tryptophan synthase alpha chain: TSA1; tryptophan synthase beta chain: 132168657, 132175523, 132182902; tryptophan synthase beta chain: TSBTYPE2.
S-Adenosyl-L-methionine <=> S-Adenosylmethioninamine. S-Adenosyl-L-methionine + H+ <=> S-Adenosylmethioninamine + CO2 (R00178, EC 4.1.1.50). Catalysed by S-adenosylmethionine decarboxylase: BUD2 (132167062), 132181017, 132184484.
Gibberellin A9 <=> Gibberellin A51. Gibberellin A9 + 2-Oxoglutarate + Oxygen <=> Gibberellin A51 + Succinate + CO2 (R06337, EC 1.14.11.13). Catalysed by gibberellin 2beta-dioxygenase: 132167177, 132169174, ATGA2OX3 (132172017), GA2OX8 (132172699), 132172782, 132172817, 132173620, 132173621, 132175980, 132176248, 132176331, 132176677, 132176909, 132190034, 132190067, 132190346, 132191584.
Gibberellin A51 <=> Gibberellin A51-catabolite (R06343, EC 1.14.11.13). Catalysed by gibberellin 2beta-dioxygenase: 132167177, 132169174, ATGA2OX3, GA2OX8, 132172782, 132172817, 132173620, 132173621, 132175980, 132176248, 132176331, 132176677, 132176909, 132190034, 132190067, 132190346, 132191584.
L-Arginine <=> Urea + L-Ornithine. L-Arginine + H2O <=> L-Ornithine + Urea (R00551, EC 3.5.3.1). Catalysed by arginase: 132186094, ARGAH1 (132188427).
L-Arginine <=> Agmatine. L-Arginine <=> Agmatine + CO2 (R00566, EC 4.1.1.19). Catalysed by arginine decarboxylase: ADC2 (132179601).
Agmatine <=> N-Carbamoylputrescine. Agmatine + H2O <=> N-Carbamoylputrescine + Ammonia (R01416, EC 3.5.3.12). Catalysed by agmatine deiminase: EMB1873 (132184728).
Isocitrate <=> 2-Oxoglutarate. Isocitrate + NAD+ <=> 2-Oxoglutarate + CO2 + NADH + H+ (R00709, EC 1.1.1.41). Catalysed by isocitrate dehydrogenase (NAD+): IDH-V (132161882), 132166993, 132172307.
Isocitrate <=> Oxalosuccinate. Isocitrate + NADP+ <=> Oxalosuccinate + NADPH + H+ (R01899, EC 1.1.1.42). Catalysed by isocitrate dehydrogenase: 132173850, CICDH (132180433), 132181361.
Oxalosuccinate <=> 2-Oxoglutarate. Oxalosuccinate <=> 2-Oxoglutarate + CO2 (R00268, EC 1.1.1.42). Catalysed by isocitrate dehydrogenase: 132173850, CICDH, 132181361.
(S)-Malate <=> Fumarate. (S)-Malate <=> Fumarate + H2O (R01082, EC 4.2.1.2). Catalysed by fumarate hydratase, class II: FUM1 (132170931).
D-Glucose 1-phosphate <=> ADP-glucose. ADP-glucose + H2O <=> AMP + D-Glucose 1-phosphate (R00951, EC 3.6.1.21). Catalysed by ADP-sugar diphosphatase: NUDX14 (132173607).
D-Glucose 1-phosphate <=> alpha-D-Glucose 6-phosphate (R00959, EC 5.4.2.2). Catalysed by phosphoglucomutase: 132180068, PGM (132180914).
alpha-D-Glucose 6-phosphate <=> beta-D-Glucose 6-phosphate (R02739, EC 5.1.3.15, 5.3.1.9). Catalysed by glucose-6-phosphate 1-epimerase: 132174691, 132180996, 132186928, 132187085, 132187379, 132188689, 132189885; glucose-6-phosphate isomerase: 132173671, 132184377, PGI1 (132189640).
beta-D-Glucose 6-phosphate <=> D-Glucono-1,5-lactone 6-phosphate. beta-D-Glucose 6-phosphate + NADP+ <=> D-Glucono-1,5-lactone 6-phosphate + NADPH + H+ (R02736, EC 1.1.1.363, 1.1.1.49). Catalysed by glucose-6-phosphate 1-dehydrogenase: G6PD4 (132170498), 132179219, G6PD2 (132179261), 132180320, 132180321, 132180836, 132181260.
D-Glucono-1,5-lactone 6-phosphate <=> 6-Phospho-D-gluconate. D-Glucono-1,5-lactone 6-phosphate + H2O <=> 6-Phospho-D-gluconate (R02035, EC 3.1.1.31). Catalysed by 6-phosphogluconolactonase: 132167021, 132176044, 132176055, 132176064, PGL1 (132179185).
6-Phospho-D-gluconate <=> D-Ribulose 5-phosphate. 6-Phospho-D-gluconate + NADP+ <=> D-Ribulose 5-phosphate + CO2 + NADPH + H+ (R01528, EC 1.1.1.44). Catalysed by 6-phosphogluconate dehydrogenase: 132175572, 132180380.
6-Phospho-D-gluconate <=> D-Ribulose 5-phosphate. 6-Phospho-D-gluconate + NAD+ <=> D-Ribulose 5-phosphate + CO2 + NADH + H+ (R10221, EC 1.1.1.343). Catalysed by 6-phosphogluconate dehydrogenase: 132175572, 132180380.
beta-D-Glucose 6-phosphate <=> D-Glucono-1,5-lactone 6-phosphate. beta-D-Glucose 6-phosphate + NAD+ <=> D-Glucono-1,5-lactone 6-phosphate + NADH + H+ (R10907, EC 1.1.1.363). Catalysed by glucose-6-phosphate 1-dehydrogenase: G6PD4, 132179219, G6PD2, 132180320, 132180321, 132180836, 132181260.
alpha-D-Glucose 6-phosphate <=> beta-D-Fructose 6-phosphate (R02740, EC 5.3.1.9). Catalysed by glucose-6-phosphate isomerase: 132173671, 132184377, PGI1.
alpha-D-Glucose 6-phosphate <=> D-Fructose 6-phosphate (R13199, EC 5.3.1.9). Catalysed by glucose-6-phosphate isomerase: 132173671, 132184377, PGI1.
D-Glucose 1-phosphate <=> D-Glucose 6-phosphate (R08639, EC 5.4.2.2). Catalysed by phosphoglucomutase: 132180068, PGM.
D-Glucose 6-phosphate <=> D-Glucose. ATP + D-Glucose <=> ADP + D-Glucose 6-phosphate (R00299, EC 2.7.1.1). Catalysed by hexokinase: 132164131, 132165572, 132166576, 132186420, 132187332, HXK3 (132190453).
D-Gluconic acid <=> 6-Phospho-D-gluconate. ATP + D-Gluconic acid <=> ADP + 6-Phospho-D-gluconate (R01737, EC 2.7.1.12). Catalysed by gluconokinase: 132168166.
D-Glucose 6-phosphate <=> D-Fructose 6-phosphate (R00771, EC 5.3.1.9). Catalysed by glucose-6-phosphate isomerase: 132173671, 132184377, PGI1.
D-Glucose 6-phosphate <=> 1D-myo-Inositol 3-phosphate (R07324, EC 5.5.1.4). Catalysed by myo-inositol-1-phosphate synthase: 132165345.
1D-myo-Inositol 3-phosphate <=> myo-Inositol. 1D-myo-Inositol 3-phosphate + H2O <=> myo-Inositol + Orthophosphate (R01187, EC 3.1.3.25). Catalysed by myo-inositol-1(or 4)-monophosphatase: IMPL1 (132170994); inositol-phosphate phosphatase / L-galactose 1-phosphate phosphatase: 132170607, 132170673, 132170728; inositol-phosphate phosphatase / L-galactose 1-phosphate phosphatase / histidinol-phosphatase: IMPL2.
1D-myo-Inositol 3-phosphate <=> myo-Inositol. ATP + myo-Inositol <=> ADP + 1D-myo-Inositol 3-phosphate (R07279, EC 2.7.1.64). Catalysed by 1D-myo-inositol 3-kinase: MIK (132163752).
Starch <=> D-Glucose 1-phosphate. Starch + Orthophosphate <=> Amylose + D-Glucose 1-phosphate (R02111, EC 2.4.1.1). Catalysed by glycogen phosphorylase: PHS2 (132163421), 132180478; 4-alpha-glucanotransferase: DPE2 (132161819), DPE1 (132166378).
Starch <=> Maltose + Dextrin. Starch <=> Dextrin + Maltose (R02112, EC 3.2.1.1, 3.2.1.2). Catalysed by alpha-amylase: 132177043, AMY3 (132177044), 132184237, 132185948, AMY2 (132190573); beta-amylase: BMY2 (132174681), CT-BMY (132175029), 132175924, 132180077, 132180079, 132181423, BAM2 (132186032), BAM7 (132187260).
Maltodextrin <=> Maltose. Maltodextrin + H2O <=> Maltose (R11262, EC 3.2.1.1, 3.2.1.2). Catalysed by alpha-amylase: 132177043, AMY3, 132184237, 132185948, AMY2; beta-amylase: BMY2, CT-BMY, 132175924, 132180077, 132180079, 132181423, BAM2, BAM7.
alpha,alpha-Trehalose <=> D-Glucose. alpha,alpha-Trehalose + H2O <=> 2 D-Glucose (R00010, EC 3.2.1.28). Catalysed by alpha,alpha-trehalase: 132174684, 132174685.
Naringenin <=> Eriodictyol. Naringenin + [Reduced NADPH---hemoprotein reductase] + Oxygen <=> Eriodictyol + [Oxidized NADPH---hemoprotein reductase] + H2O (R02442, EC 1.14.14.81, 1.14.14.82). Catalysed by flavonoid 3'-monooxygenase: 132174935, 132176604; flavonoid 3',5'-hydroxylase: 132164054.
Eriodictyol <=> Taxifolin. Eriodictyol + 2-Oxoglutarate + Oxygen <=> Taxifolin + Succinate + CO2 (R03640, EC 1.14.11.9). Catalysed by naringenin 3-dioxygenase: F3H.
Taxifolin <=> Quercetin. Taxifolin + 2-Oxoglutarate + Oxygen <=> Quercetin + Succinate + CO2 + H2O (R02160, EC 1.14.20.6). Catalysed by flavonol synthase: 132166160, 132166161, 132166886, 132167416, 132167442.
Isoquercitrin <=> Quercetin 3-O-beta-D-glucosyl-(1->2)-beta-D-glucoside. Isoquercitrin + UDP-glucose <=> Quercetin 3-O-beta-D-glucosyl-(1->2)-beta-D-glucoside + UDP (R06812, EC 2.4.1.239). Catalysed by flavonol-3-O-glucoside/galactoside glucosyltransferase: 132169792, 132172292, 132180484, 132180554, 132181553, 132182468, 132182792, 132182931, 132183156, 132183392.
Quercetin <=> Myricetin. Quercetin + [Reduced NADPH---hemoprotein reductase] + Oxygen <=> Myricetin + [Oxidized NADPH---hemoprotein reductase] + H2O (R10258, EC 1.14.14.81). Catalysed by flavonoid 3',5'-hydroxylase: 132164054.
Myricetin <=> Laricitrin. Myricetin + S-Adenosyl-L-methionine <=> Laricitrin + S-Adenosyl-L-homocysteine (R06815, EC 2.1.1.267). Catalysed by flavonoid O-methyltransferase: 132192083.
Laricitrin <=> Syringetin. Laricitrin + S-Adenosyl-L-methionine <=> Syringetin + S-Adenosyl-L-homocysteine (R06816, EC 2.1.1.267). Catalysed by flavonoid O-methyltransferase: 132192083.
Taxifolin <=> Dihydromyricetin. Taxifolin + [Reduced NADPH---hemoprotein reductase] + Oxygen <=> Dihydromyricetin + [Oxidized NADPH---hemoprotein reductase] + H2O (R03639, EC 1.14.14.81). Catalysed by flavonoid 3',5'-hydroxylase: 132164054.
Dihydromyricetin <=> Myricetin. Dihydromyricetin + 2-Oxoglutarate + Oxygen <=> Myricetin + Succinate + CO2 + H2O (R06539, EC 1.14.20.6). Catalysed by flavonol synthase: 132166160, 132166161, 132166886, 132167416, 132167442.
Eriodictyol <=> Pentahydroxyflavanone. Eriodictyol + [Reduced NADPH---hemoprotein reductase] + Oxygen <=> Pentahydroxyflavanone + [Oxidized NADPH---hemoprotein reductase] + H2O (R04902, EC 1.14.14.81). Catalysed by flavonoid 3',5'-hydroxylase: 132164054.
Pentahydroxyflavanone <=> Dihydromyricetin. Pentahydroxyflavanone + 2-Oxoglutarate + Oxygen <=> Dihydromyricetin + Succinate + CO2 (R05039, EC 1.14.11.9). Catalysed by naringenin 3-dioxygenase: F3H.
Apigenin <=> Luteolin. Apigenin + [Reduced NADPH---hemoprotein reductase] + Oxygen <=> Luteolin + [Oxidized NADPH---hemoprotein reductase] + H2O (R06537, EC 1.14.14.81, 1.14.14.82). Catalysed by flavonoid 3'-monooxygenase: 132174935, 132176604; flavonoid 3',5'-hydroxylase: 132164054.
Succinate <=> Succinyl-CoA. GTP + Succinate + CoA <=> GDP + Orthophosphate + Succinyl-CoA (R00432, EC 6.2.1.4). Catalysed by succinyl-CoA synthetase alpha subunit: 132184456; succinyl-CoA synthetase beta subunit: 132166375.
Succinate <=> Succinyl-CoA. ITP + Succinate + CoA <=> IDP + Orthophosphate + Succinyl-CoA (R00727, EC 6.2.1.4). Catalysed by succinyl-CoA synthetase alpha subunit: 132184456; succinyl-CoA synthetase beta subunit: 132166375.
Succinate <=> Fumarate. Quinone + Succinate <=> Hydroquinone + Fumarate (R02164, EC 1.3.5.1). Catalysed by succinate dehydrogenase (ubiquinone) flavoprotein subunit: SDH1-1 (132187002); succinate dehydrogenase (ubiquinone) iron-sulfur subunit: SDH2-3 (132166482), SDH2-2 (132183354).
O-Phospho-L-homoserine <=> L-Cystathionine. O-Phospho-L-homoserine + L-Cysteine <=> L-Cystathionine + Orthophosphate (R13363, EC 2.5.1.160). Catalysed by plant cystathionine gamma-synthase: MTO1 (132181180).
L-Threonine <=> Glycine. L-Threonine <=> Glycine + Acetaldehyde (R00751, EC 4.1.2.48). Catalysed by threonine aldolase: 132168878, 132168879.
L-Threonine <=> 2-Oxobutanoate. L-Threonine <=> 2-Oxobutanoate + Ammonia (R00996, EC 4.3.1.19). Catalysed by threonine dehydratase: OMR1.
Daidzein <=> 2'-Hydroxydaidzein. Daidzein + [Reduced NADPH---hemoprotein reductase] + Oxygen <=> 2'-Hydroxydaidzein + [Oxidized NADPH---hemoprotein reductase] + H2O (R06606, EC 1.14.14.90). Catalysed by isoflavone/4'-methoxyisoflavone 2'-hydroxylase: 132161606, 132161745, 132162020, 132162127, 132162557, 132175208, 132191356, 132191942, 132192176.
Pseudobaptigenin <=> 2',7-Dihydroxy-4',5'-methylenedioxyisoflavone. Pseudobaptigenin + [Reduced NADPH---hemoprotein reductase] + Oxygen <=> 2',7-Dihydroxy-4',5'-methylenedioxyisoflavone + [Oxidized NADPH---hemoprotein reductase] + H2O (R07746, EC 1.14.14.90). Catalysed by isoflavone/4'-methoxyisoflavone 2'-hydroxylase: 132161606, 132161745, 132162020, 132162127, 132162557, 132175208, 132191356, 132191942, 132192176.
Abscisate <=> 8'-Hydroxyabscisate. Abscisate + [Reduced NADPH---hemoprotein reductase] + Oxygen <=> 8'-Hydroxyabscisate + [Oxidized NADPH---hemoprotein reductase] + H2O (R07202, EC 1.14.14.137). Catalysed by (+)-abscisic acid 8'-hydroxylase: CYP707A2 (132164773), 132173303, 132175150, 132175588, 132175710, CYP707A4 (132178633), 132185947.
Abscisate <=> Abscisic acid glucose ester. Abscisate + UDP-glucose <=> Abscisic acid glucose ester + UDP (R07575, EC 2.4.1.263). Catalysed by abscisate beta-glucosyltransferase: 132177209, 132178809, 132178873.
dTDP-L-rhamnose <=> dTDP-4-oxo-6-deoxy-D-glucose. dTDP-L-rhamnose + NADP+ <=> dTDP-4-oxo-6-deoxy-D-glucose + NADPH + H+ (R08935, EC 1.1.1.-). Catalysed by 3,5-epimerase/4-reductase: NRS/ER (132174749), 132181883.
(6E)-8-Hydroxygeraniol <=> (6E)-8-Oxogeranial. (6E)-8-Hydroxygeraniol + 2 NADP+ <=> (6E)-8-Oxogeranial + 2 NADPH + 2 H+ (R08499, EC 1.1.1.324). Catalysed by 8-hydroxygeraniol dehydrogenase: 132192152, 132192286.
Geranyl diphosphate <=> all-trans-Nonaprenyl diphosphate. Geranyl diphosphate + 7 Isopentenyl diphosphate <=> all-trans-Nonaprenyl diphosphate + 7 Diphosphate (R09250, EC 2.5.1.84). Catalysed by all-trans-nonaprenyl-diphosphate synthase: 132174824.
delta-Carotene <=> epsilon-Carotene (R07840, EC 5.5.1.18). Catalysed by lycopene epsilon-cyclase: LUT2.
beta-Carotene <=> 9-cis-beta-Carotene (R10282, EC 5.2.1.14). Catalysed by beta-carotene isomerase: D27 (132166506).
9-cis-beta-Carotene <=> 9-cis-10'-Apo-beta-carotenal. 9-cis-beta-Carotene + Oxygen <=> 9-cis-10'-Apo-beta-carotenal + beta-Ionone (R10557, EC 1.13.11.68). Catalysed by 9-cis-beta-carotene 9',10'-cleaving dioxygenase: CCD7 (132175033).
9-cis-10'-Apo-beta-carotenal <=> Carlactone. 9-cis-10'-Apo-beta-carotenal + 2 Oxygen <=> Carlactone + (2E,4E,6E)-7-Hydroxy-4-methylhepta-2,4,6-trienal (R10558, EC 1.13.11.69). Catalysed by carlactone synthase / all-trans-10'-apo-beta-carotenal 13,14-cleaving dioxygenase: CCD8 (132190259).
Links Echinenone and 3'-Hydroxyechinenone. Echinenone + 2 Reduced ferredoxin + H+ + Oxygen <=> 3'-Hydroxyechinenone + 2 Oxidized ferredoxin + H2O (R07561, EC 1.14.15.24). Catalysed by beta-carotene 3-hydroxylase: 132175240, 132180030.
Links 3'-Hydroxyechinenone and Adonixanthin. 3'-Hydroxyechinenone + 2 Reduced ferredoxin + H+ + Oxygen <=> Adonixanthin + 2 Oxidized ferredoxin + H2O (R07569, EC 1.14.15.24). Catalysed by beta-carotene 3-hydroxylase: 132175240, 132180030.
Echinenone <=> 3-Hydroxyechinenone. Echinenone + 2 Reduced ferredoxin + H+ + Oxygen <=> 3-Hydroxyechinenone + 2 Oxidized ferredoxin + H2O (R07562, EC 1.14.15.24). Catalysed by beta-carotene 3-hydroxylase: 132175240, 132180030.
3-Hydroxyechinenone <=> Adonixanthin. 3-Hydroxyechinenone + 2 Reduced ferredoxin + H+ + Oxygen <=> Adonixanthin + 2 Oxidized ferredoxin + H2O (R07570, EC 1.14.15.24). Catalysed by beta-carotene 3-hydroxylase: 132175240, 132180030.
Violaxanthin <=> Capsorubin (R07320, EC 5.3.99.8). Catalysed by capsanthin/capsorubin synthase: 132164479.
Antheraxanthin <=> Capsanthin (R07321, EC 5.3.99.8). Catalysed by capsanthin/capsorubin synthase: 132164479.
Dihydrokaempferol <=> Taxifolin. Dihydrokaempferol + [Reduced NADPH---hemoprotein reductase] + Oxygen <=> Taxifolin + [Oxidized NADPH---hemoprotein reductase] + H2O (R03124, EC 1.14.14.81, 1.14.14.82). Catalysed by flavonoid 3'-monooxygenase: 132174935, 132176604; flavonoid 3',5'-hydroxylase: 132164054.
Dihydrokaempferol <=> Kaempferol. Dihydrokaempferol + 2-Oxoglutarate + Oxygen <=> Kaempferol + Succinate + CO2 + H2O (R03126, EC 1.14.20.6). Catalysed by flavonol synthase: 132166160, 132166161, 132166886, 132167416, 132167442.
Kaempferol <=> Quercetin. Kaempferol + [Reduced NADPH---hemoprotein reductase] + Oxygen <=> Quercetin + [Oxidized NADPH---hemoprotein reductase] + H2O (R06538, EC 1.14.14.81, 1.14.14.82). Catalysed by flavonoid 3'-monooxygenase: 132174935, 132176604; flavonoid 3',5'-hydroxylase: 132164054.
Kaempferol 3-O-glucoside <=> Kaempferol 3-O-beta-D-glucosyl-(1->2)-beta-D-glucoside. Kaempferol 3-O-glucoside + UDP-glucose <=> Kaempferol 3-O-beta-D-glucosyl-(1->2)-beta-D-glucoside + UDP (R06804, EC 2.4.1.239). Catalysed by flavonol-3-O-glucoside/galactoside glucosyltransferase: 132169792, 132172292, 132180484, 132180554, 132181553, 132182468, 132182792, 132182931, 132183156, 132183392.

Name of this pathway: Biosynthesis of secondary metabolites - Corylus avellana (European hazelnut)
KEGG pathway cave01110
